SRR9220374.asm1 (Gibbons-Lab/2021_microbiome_course_data): Inorganic polyphosphates metabolism
Organism: an organism or community that the file does not name
3 reactions and 2 genes.
The model file names no subsystems; reactions are grouped by the subsystem or pathway that their identifiers have in BiGG, VMH, KEGG or MetaCyc, so a group may be only a fragment of its pathway.

1. Inorganic diphosphatase
   H2O + Diphosphate → 2 Phosphate + H+  (cytosol)
   Genes: k141_66_64

2. Polyphosphate utilization  GDP dependent
   47 GDP + Polyphosphate 50 → 47 GTP + Inorganic triphosphate  (cytosol)
   Genes: k141_54_110

3. Polyphosphate kinase  PolyP synthesis
   47 ATP + Inorganic triphosphate ⇌ 47 ADP + Polyphosphate 50  (cytosol)
   Genes: k141_54_110

Genes: k141_66_64, k141_54_110